Skeletal Muscle ['T1(81414)'] (ACabbia/tissueModels-distance): Triacylglycerol Synthesis
Organism: an organism or community that the file does not name
9 reactions and 24 genes.
The model file names no subsystems; reactions are grouped by the subsystem or pathway that their identifiers have in BiGG, VMH, KEGG or MetaCyc, so a group may be only a fragment of its pathway.

1. glycerol-3-phosphate acyltransferase
   fatty acyl-CoA + sn-glycerol 3-phosphate(2-) => 1-lysophosphatidic acid + coenzyme A(4-) + 2 H+  (cytoplasm)
   Genes: HGNC:24865 or HGNC:25193

2. 1-acylglycerol-3-phosphate O-acyltransferase 1
   fatty acyl-CoA + 1-lysophosphatidic acid => coenzyme A(4-) + 6 H+ + phosphatidate(2-)  (cytoplasm)
   Genes: HGNC:20880 or HGNC:20885 or HGNC:20886 or HGNC:25193 or HGNC:324 or HGNC:325 or HGNC:326

3. phosphatidic acid phosphatase
   H2O + phosphatidate(2-) => diglyceride + phosphate  (cytoplasm)
   Genes: HGNC:9228 or HGNC:9229 or HGNC:9230

4. diacylglycerol acyltransferase
   fatty acyl-CoA + diglyceride => coenzyme A(4-) + 4 H+ + triglyceride  (cytoplasm)
   Genes: HGNC:16940 or HGNC:2843

5. lipase
   H2O + triglyceride => fatty acid anion + diglyceride + H+  (cytoplasm)
   Genes: HGNC:1848 or HGNC:18590 or HGNC:6619 or HGNC:6677

6. lipase
   diglyceride + H2O => fatty acid anion + H+ + monoglyceride  (cytoplasm)
   Genes: HGNC:1848 or HGNC:6677

7. lipase
   H2O + monoglyceride => fatty acid anion + glycerol + H+  (cytoplasm)
   Genes: HGNC:17038

8. monoacylglycerol acyltransferase
   fatty acyl-CoA + monoglyceride => coenzyme A(4-) + diglyceride + 4 H+  (cytoplasm)
   Genes: HGNC:18210 or HGNC:23248

9. lipase
   H2O + triglyceride => fatty acid anion + diglyceride + H+  (extracellular space)
   Genes: HGNC:6619 or HGNC:6622 or HGNC:6623 or HGNC:6677 or HGNC:9155 or HGNC:9156